CoA synthesis in Streptococcus pneumoniae ST556
Subsystem of AGORA2 Streptococcus pneumoniae ST556, a genome-scale metabolic model of Streptococcus pneumoniae ST556, version 2.01. It holds 9 reactions and 9 genes.

reaction | equation | compartment | EC | gene rule | PMID
ACPS1: acyl-carrier protein synthase | apoprotein + Coenzyme A => acyl carrier protein + proton + adenosine 3,5-bismonophosphate(4-) | cytosol | 2.7.8.7 | MYY_RS08350 | -
DPRr: 2 dehydropantoate 2 reductase | 2-Dehydropantoate + proton + Nicotinamide adenine dinucleotide phosphate - reduced <=> Nicotinamide adenine dinucleotide phosphate + (R)-Pantoate | cytosol | 1.1.1.169 | MYY_RS02630 | -
PNTK: Pantothenate Kinase | ATP + (R)-Pantothenate => D-4-Phosphopantothenate + ADP + proton | cytosol | 2.7.1.33 | 1130804.3.1384_7.peg | -
PPNCL3: Phosphopantothenate-Cysteine Ligase | D-4-Phosphopantothenate + ATP + L-cysteine => N-((R)-4-Phosphopantothenoyl)-L-cysteine + AMP + proton + Diphosphate | cytosol | 6.3.2.-, 6.3.2.5 | MYY_RS05145 | -
PPCDC: Phosphopantothenoylcysteine Decarboxylase | N-((R)-4-Phosphopantothenoyl)-L-cysteine + proton => Carbon dioxide + Pantetheine 4-phosphate | cytosol | 4.1.1.36 | 1130804.3.1031.peg | -
PTPAT: Phosphopantetheine Adenylyltransferase (Ec 2.7.7.3) | ATP + proton + Pantetheine 4-phosphate => Dephospho-CoA + Diphosphate | cytosol | - | 1130804.3.1927_15.peg or 1130804.3.1928_15.peg | -
DPCOAK: Dephospho Coenzyme A Kinase | ATP + Dephospho-CoA => ADP + Coenzyme A + proton | cytosol | 2.7.1.24 | 1130804.3.1260_12.peg | -
r0578: ATP:Pantothenate 4-Phosphotransferase | ATP + pantetheine <=> ADP + proton + Pantetheine 4-phosphate | cytosol | 2.7.1.33 | 1130804.3.1384_7.peg | -
r0671: (R)-4-Phosphopantothenate:L-Cysteine Ligase Ec:6.3.2.5 | D-4-Phosphopantothenate + CTP + L-cysteine => N-((R)-4-Phosphopantothenoyl)-L-cysteine + CMP + proton + Diphosphate | cytosol | 6.3.2.5 | 1130804.3.1032.peg | -